AGORA2 Streptococcus pneumoniae SV36: Tetrahydrobiopterin metabolism
Organism: Streptococcus pneumoniae SV36
3 reactions and 2 genes.

1. 6, 7-Dihydropteridine Reductase (DHPR), EC 1.5.1.34
   6,7-dihydrobiopterin + H+ + NADH → NAD+ + 5,6,7,8-tetrahydrobiopterin  (cytosol)
   Genes: CGSSPSV36_RS06030

2. GTP Cyclohydrolase I (GTPCI), EC 3.5.4.16
   GTP + H2O → 7,8-dihydroneopterin 3-triphosphate(4-) + Formate + H+  (cytosol)
   Genes: 497739.3.240_1.peg

3. NADPH:6, 7-Dihydropteridine Oxidoreductase Ec:1.5.1.34 (r0398)
   6,7-dihydrobiopterin + H+ + NADPH → NADP+ + 5,6,7,8-tetrahydrobiopterin  (cytosol)
   Genes: CGSSPSV36_RS06030

Genes: CGSSPSV36_RS06030, 497739.3.240_1.peg